Biosynthesis of various nucleotide sugars in an organism or community that the file does not name
Subsystem of Model Exported from COBRA Toolbox (emilpaulitz/PCM), a genome-scale metabolic model of an organism or community that the file does not name. It holds 3 reactions and 1 gene.

1. GTP:alpha-D-mannose-1-phosphate guanylyltransferase, EC 2.7.7.13
   Guanosine triphosphate + H+, proton + D-Mannose 1-phosphate => Diphosphate, Pyrophosphate + GDP-mannose  (chloroplast)
   Note: Imported from aragem model, gpr from Uniprot

2. GDP-alpha-D-mannose 4,6-hydro-lyase (GDP-4-dehydro-alpha-D-rhamnose-forming);, EC 4.2.1.47
   GDP-mannose => H2O, water + GDP-4-dehydro-6-deoxy-D-mannose  (chloroplast)
   Genes: At5g66280
   Note: Evidence and GPR from Uniprot or BRENDA

3. GDP-L-fucose:NADP+ 4-oxidoreductase (3,5-epimerizing), EC 1.1.1.271
   NADPH + H+, proton + GDP-4-dehydro-6-deoxy-D-mannose => NADP+ + GDP-L-fucose  (chloroplast)
   Note: Imported from aragem model, gpr from Uniprot